Organism: Caenorhabditis elegans
Category: Metabolic

Summary:
A triglyceride (TG, triacylglycerol, TAG, or triacylglyceride) is an ester derived from glycerol and three fatty acids. Triglycerides are the main constituents of body fat in humans and other animals, as well as vegetable fat (Wikipedia). De novo biosynthesis of triglycerides is also known as the phosphatidic acid pathway. All membrane-localized enzymes are coloured dark green in the image. First, dihydroxyacetone phosphate (or glycerone phosphate) from glycolysis is used by the cytoplasmic enzyme glycerol-3-phosphate dehydrogenase [NAD(+)] to synthesize sn-glycerol 3-phosphate. Second, the mitochondrial outer membrane enzyme glycerol-3-phosphate acyltransferase esterifies an acyl-group to the sn-1 position of sn-glycerol 3-phosphate to form 1-acyl-sn-glycerol 3-phosphate (lysophosphatidic acid or LPA). The next three steps are localized to the endoplasmic reticulum membrane. The enzyme 1-acyl-sn-glycerol-3-phosphate acyltransferase converts LPA into phosphatidic acid (1,2-diacyl-sn-glycerol 3-phosphate) by esterifying an acyl-group to the sn-2 position of the glycerol backbone. Next, phosphatidate phosphatase catalyzes the conversion of phosphatidic acid into diacylglycerol. Last, the enzyme diacylglycerol O-acyltransferase synthesizes triacylglycerol from diacylglycerol and a fatty acyl-CoA.

Proteins:
Probable glycerol-3-phosphate dehydrogenase 2 (gpdh-2, P34517); O-acyltransferase (mboa-2, Q9NCE1); LiPIN (Mammalian lipodystrophy associated) homolog (lpin-1, Q9XXT5); Putative 1-acyl-sn-glycerol-3-phosphate acyltransferase acl-1 (acl-1, Q93841); Probable glycerol-3-phosphate acyltransferase, mitochondrial (acl-6, Q22949)

Metabolites:
Coenzyme A; DG(14:0/i-15:0/0:0); Dihydroxyacetone phosphate; Glycerol 3-phosphate; Hydrogen Ion; Isopentadecanoyl-CoA; LPA(14:0/0:0); NAD; NADH; PA(14:0/i-15:0); Phosphate; TG(14:0/i-15:0/i-15:0); Tetradecanoyl-CoA; Water

Steps:
1. NADH + Dihydroxyacetone phosphate + Hydrogen Ion => NAD + Glycerol 3-phosphate; enzyme: Glycerol-3-phosphate dehydrogenase [NAD(+)], cytoplasmic (gpdh-2)
2. Tetradecanoyl-CoA + Glycerol 3-phosphate => Coenzyme A + LPA(14:0/0:0); enzyme: Probable glycerol-3-phosphate acyltransferase, mitochondrial (acl-6)
3. Transport: LPA(14:0/0:0) [Mitochondrial Outer Membrane] => LPA(14:0/0:0) [Endoplasmic Reticulum Membrane]
4. Isopentadecanoyl-CoA + LPA(14:0/0:0) => Coenzyme A + PA(14:0/i-15:0); enzyme: Putative 1-acyl-sn-glycerol-3-phosphate acyltransferase acl-1 (acl-1)
5. Water + PA(14:0/i-15:0) => DG(14:0/i-15:0/0:0) + Phosphate; enzyme: LiPIN (Mammalian lipodystrophy associated) homolog (lpin-1)
6. DG(14:0/i-15:0/0:0) + Isopentadecanoyl-CoA => Coenzyme A + TG(14:0/i-15:0/i-15:0); enzyme: O-acyltransferase (mboa-2)

Linked pathways:
Glycolysis via Dihydroxyacetone phosphate

Pathway: De Novo Triacylglycerol Biosynthesis TG(14:0/i-15:0/i-15:0) (SMP0085452, PW086471)